Nucleotides in an organism or community that the file does not name
Subsystem of iNpar (maureencarey/paradigm), a genome-scale metabolic model of an organism or community that the file does not name. It holds 6 reactions and 4 genes.
The model file names no subsystems; reactions are grouped by the subsystem or pathway that their identifiers have in BiGG, VMH, KEGG or MetaCyc, so a group may be only a fragment of its pathway.

1. Adenosine monophosphate deaminase (AMPDA), EC 3.5.4.6, 3.5.4.17
   AMP + H2O + H+ => IMP + Ammonium  (cytoplasm)
   Rhea 14777, 14780; KEGG R00181; MetaNetX MNXR95824

2. Nucleoside-diphosphate kinase (ATP dIDP) (NDPK10), EC 2.7.4.6
   ATP + DIDP; 2'-deoxyinosine-5'-diphosphate(3-) => ADP + DITP(4-)  (cytoplasm)
   Rhea 30940, 30942; KEGG R03530; MetaNetX MNXR101934

3. 3'-Phospho-5'-adenylyl sulfate 3'-phosphohydrolase (BPNT2), EC 3.1.3.7
   H2O + 3'-Phosphoadenylyl sulfate => Adenosine 5'-phosphosulfate + Phosphate  (cytoplasm)
   Genes: NEPG_01087
   KEGG R00508; MetaNetX MNXR96322

4. Dinucleosidetriphosphatase (DNTP), EC 3.6.1.29
   P1,P3-Bis(5'-adenosyl) triphosphate + H2O => ADP + AMP + 2 H+  (cytoplasm)
   Genes: NEPG_01423
   Rhea 13894, 13893; KEGG R00187; MetaNetX MNXR96340

5. Nucleoside-diphosphatase (IDP), extracellular (NDP10ex), EC 3.6.1.64, 3.6.1.6, 3.6.1.5
   H2O + IDP => H+ + IMP + Phosphate  (extracellular)
   Genes: NEPG_01850 or NEPG_01906
   Rhea 35209, 35210; KEGG R00961; MetaNetX MNXR100807

6. IDP-apyrase (IDPA), EC 3.6.1.64, 3.6.1.6, 3.6.1.5
   H2O + IDP => H+ + IMP + Phosphate  (cytoplasm)
   Genes: NEPG_01850 or NEPG_01906
   Rhea 35209, 35210; KEGG R00961; MetaNetX MNXR100807